AGORA2 Bacillus cereus VD048: Exchange/demand reaction
Organism: Bacillus cereus VD048
199 reactions and 140 genes.

reaction | equation | compartment | EC | gene rule | PMID
DM_atp_c_: Demand for ATP, Cytosolic | ATP + H2O -> ADP + H+ + phosphate | cytosol | - | - | -
dreplication: DNA replication | -> DNA replication | cytosol | - | (WP_002012564.1 or IIG_RS20875 or IIG_RS13575 or WP_000981963.1) and IIG_RS27135 and (WP_002016488.1 or IIG_RS20770) and IIG_RS06820 and unknown gene and IIG_RS01685 and IIG_RS05180 and (WP_002014908.1 or IIG_RS04130) and IIG_RS01560 and IIG_RS29845 and (IIG_RS25170 or IIG_RS26230 or IIG_RS02965 or WP_002015179.1) and (IIG_RS24615 or IIG_RS26015 or IIG_RS24870 or IIG_RS12835 or IIG_RS06055 or IIG_RS26105 or IIG_RS25045 or IIG_RS16420) and IIG_RS02830 and (IIG_RS20795 or WP_002016481.1) and unknown gene and (IIG_RS20775 or WP_002034986.1) and IIG_RS20725 and IIG_RS05075 and (WP_002166908.1 or IIG_RS05255 or WP_002088184.1 or WP_002166603.1) and (WP_002143025.1 or IIG_RS04125) and IIG_RS06815 and (IIG_RS25410 or IIG_RS11335 or IIG_RS20790) and IIG_RS27130 | -
pbiosynthesis: Protein biosynthesis | -> Protein biosynthesis | cytosol | - | IIG_RS28870 and IIG_RS29045 and IIG_RS20690 and IIG_RS05285 and IIG_RS28995 and IIG_RS29100 and IIG_RS01775 and IIG_RS05200 and IIG_RS29150 and IIG_RS28955 and IIG_RS01705 and IIG_RS05130 and IIG_RS20800 and IIG_RS29110 and IIG_RS29020 and IIG_RS29000 and IIG_RS02255 and IIG_RS00850 and IIG_RS20870 and IIG_RS27060 and IIG_RS29065 and IIG_RS29015 and IIG_RS02245 and IIG_RS29145 and IIG_RS02525 and IIG_RS28985 and IIG_RS20475 and IIG_RS28920 and IIG_RS01710 and IIG_RS04795 and IIG_RS28930 and IIG_RS29880 and IIG_RS29120 and IIG_RS21585 and IIG_RS02450 and IIG_RS28980 and IIG_RS27065 and IIG_RS28975 and IIG_RS28880 and unknown genes and IIG_RS28990 and IIG_RS29030 and IIG_RS02180 and IIG_RS29035 and IIG_RS29050 and (IIG_RS04935 or IIG_RS13530) and IIG_RS28925 and IIG_RS02835 and (WP_002107305.1 or IIG_RS20545) and IIG_RS01780 and IIG_RS29075 and IIG_RS29070 and IIG_RS29010 and IIG_RS29105 and IIG_RS05220 and IIG_RS29060 and IIG_RS03100 and (IIG_RS07940 or IIG_RS18025) and IIG_RS29055 and IIG_RS29025 and IIG_RS01310 and IIG_RS27055 and IIG_RS02900 and (IIG_RS13550 or IIG_RS21425) and IIG_RS29005 and (IIG_RS02455 or IIG_RS13505) and (IIG_RS01695 or IIG_RS12795) and IIG_RS20895 and IIG_RS01770 and IIG_RS20880 and IIG_RS28960 and (IIG_RS22780 or IIG_RS01275) and IIG_RS29040 and (WP_002014498.1 or IIG_RS05085) and unknown gene and IIG_RS05380 | -
rtranscription: RNA transcription | -> RNA transcription | cytosol | - | IIG_RS16280 and unknown gene and IIG_RS28945 and unknown gene and IIG_RS20935 and IIG_RS05215 and IIG_RS28940 and IIG_RS20930 and (WP_002089963.1 or IIG_RS20805) and (WP_000764062.1 or IIG_RS02970) and IIG_RS29115 and (WP_002009804.1 or IIG_RS05175) and IIG_RS05340 | -
Boundary reactions, cytosol, leaves the system: 2-(Hydroxymethyl)phenol; 4-Hydroxy-benzyl alcohol; 5-deoxyribose; 5-Methylthio-D-ribose; S-Adenosyl-4-methylthio-2-oxobutanoate; Hydroquinone; Sodium; Biotin; 5-Deoxyadenosine; teichuronic acid (GlcA + GalNac, 45 repeating unit); [ThiS protein].
Boundary reactions, cytosol, both ways: 4,5-dihydroxy-2,3-pentanedione; Produced biomass; Peptidoglycan polymer (n-1 subunits); Sulfur; Thiocarboxy-[ThiS protein].
Boundary reactions, extracellular space, both ways: 2-Hydroxyphenylacetate; 2-Oxobutanoate; 4-Aminobutanoate; 5-Aminosalicylic Acid (Mesalamine); 5-Fluorouracil; 7-Aminoclonazepam; chenodeoxycholate; Tyr-194 of apo-glycogenin protein (primer for glycogen synthesis); Acetate; N-Acetyl-5-Aminosalicylic Acid; Acetoacetate; Acetaldehyde; N-acetyl-D-glucosamine; N-Acetylisoniazid; (R)-Acetoin; Adenosine; Adenosylcobalamin; D-alanine; L-alanine; L-alanyl-L-aspartate; L-alanyl-L-glutamine; L-alanyl-L-glutamate; L-alanylglycine; L-alanyl-L-histidine; L-alanyl-L-leucine; L-alanyl-L-threonine; 7-Amino Nitrozepam; L-arabinose; Arbutin; L-arginine; Arsenobetaine; L-asparagine; arsenite; arsenate; L-aspartate; (R)-3-hydroxybutyrate; R R 2 3 Butanediol; Biotin; Butyrate; benzoate; Benzamide; calcium(2+); Cadmium; cellobiose; L-cysteinylglycine; Chloramphenicol; Choline; Cholate; Citrate; Chloride; Carbon dioxide; Co2+; crotonobetaine; Cu2+; L-cysteine; Clonazepam; deoxycholic acid; Dextrin; Gemcitabine; 2,2-Difluorodeoxyuridine; glycochenodeoxycholate; 2-deoxy-D-ribose; Ethanol; 5-Fluorocytosine; Fe2+; Fe3+; Ferrichrome; Folate; Formate; D-Fructose; galactitol; D-Glucosamine; gamma-butyrobetaine; glycolaldehyde; glycocholate; D-glucose; D-gluconate; L-glutamine; L-glutamate; Glycine; Glycyl-L-asparagine; Glycyl-L-aspartate; glycine betaine; Glycerol; Glycerol 3-phosphate; Gly-Cys; Glycyl-L-glutamine; Glycyl-L-glutamate; glycogen, structure 2 (glycogenin-1,6-{7[1,4-Glc], 4[1,4-Glc]}); glycogen, structure 4 (glycogenin-1,6-{2[1,4-Glc], [1,4-Glc]}); glycogen, structure 5 (glycogenin-2[1,4-Glc]); Glycylleucine; Glycyl-L-methionine; Glycylphenylalanine; Glycylproline; Glycyl-L-tyrosine; proton; Water; Hydrogen sulfide; Hg2+; L-histidine; Hypoxanthine; L-isoleucine; Isoniazid; potassium; Kestose (2 fru, 1 glc inulin-type fructo-oligosaccharide); Kestopentaose (4 fru, 1 glc inulin-type fructo-oligosaccharide); Kestotetraose (3 fru, 1 glc inulin-type fructo-oligosaccharide); D-lactate; L-lactate; L-leucine; L-lysine; Maltose; Maltohexaose; maltotriose; D-Mannose; methanol; D-Methionine; L-methionine; L-methionyl-L-alanine; L-methionine-R-sulfoxide; L-Methionine Sulfoxide; magnesium; Mn2+; D-Mannitol; Molybdate; Menaquinone 7; Menaquinone 8; Sodium; Nicotinate; Nitrosochloramphenicol; Ammonium; nickel; NMN; Nitrite; Nitrazepam, Benzalin, Neozepam; O2; Ornithine; Orotate; oxalate(2-); Lead; L-phenylalanine; Protoheme; hydrogenphosphate; Pimelate; (R)-Pantothenate; Diphosphate; L-proline; Putrescine; Pyruvate.
Boundary reactions, extracellular space, both ways: R406; R788 (Fostamatinib); D-ribose; Riboflavin; Salicin; D-glucitol; D-serine; L-serine; sulfate; Spermidine; starch, structure 1 (1,6-{7[1,4-Glc], 4[1,4-Glc]}); starch, structure 2 (1,6-{2[1,4-Glc], [1,4-Glc]}); Succinate; Sucrose; Taurine; taurocholate; taurochenodeoxycholate; Taurodeoxycholic acid; Thiamin; L-threonine; Trehalose; L-tryptophan; thiosulfate(2-); L-tyrosine; uracil; Urea; L-valine; Xanthine; Zinc.